exchange in Mycobacterium tuberculosis H37Rv
Subsystem of Galagan2015 (erolkavvas/iEK1011_materials), a genome-scale metabolic model of Mycobacterium tuberculosis H37Rv. It holds 1 reaction.

Boundary reactions, extracellular, leaves the system: CHOLESTEROL.